One subsystem of SRR9275157.asm1 (Gibbons-Lab/2021_microbiome_course_data), a genome-scale metabolic model of an organism or community that the file does not name: 19 reactions and 7 genes.
The model file names no subsystems; reactions are grouped by the subsystem or pathway that their identifiers have in BiGG, VMH, KEGG or MetaCyc, so a group may be only a fragment of its pathway.

1. Beta-ureidopropionase, EC 3.5.1.6
   N-Carbamoyl-beta-alanine + H2O + 2 H+ → Beta-Alanine + CO2 + Ammonium  (cytosol)
   Genes: k141_43_19
   Rhea 11184, 11185; KEGG R00905; MetaNetX MNXR96347

2. DATP:cytidine 5'-phosphotransferase, EC 2.7.1.48
   Cytidine + DATP → CMP + DADP + H+  (cytosol)
   Genes: k141_139_30
   KEGG R01548; MetaNetX MNXR97172

3. DATP:uridine 5'-phosphotransferase, EC 2.7.1.48
   DATP + Uridine → DADP + H+ + UMP  (cytosol)
   Genes: k141_139_30
   KEGG R01549; MetaNetX MNXR97177

4. DCMP deaminase, EC 3.5.4.12
   DCMP + H2O + H+ → DUMP + Ammonium  (cytosol)
   Genes: k141_10_43 or k141_64_29
   Rhea 22924, 22925; KEGG R01663; MetaNetX MNXR97185

5. DGTP:cytidine 5'-phosphotransferase, EC 2.7.1.48
   Cytidine + DGTP → CMP + DGDP + H+  (cytosol)
   Genes: k141_139_30
   KEGG R02091; MetaNetX MNXR97326

6. DGTP:uridine 5'-phosphotransferase, EC 2.7.1.48
   DGTP + Uridine → DGDP + H+ + UMP  (cytosol)
   Genes: k141_139_30
   KEGG R01880; MetaNetX MNXR97351

7. DTTP:cytidine 5'-phosphotransferase, EC 2.7.1.48
   Cytidine + DTTP → CMP + DTDP + H+  (cytosol)
   Genes: k141_139_30
   KEGG R02096; MetaNetX MNXR97808

8. DTTP:uridine 5'-phosphotransferase, EC 2.7.1.48
   DTTP + Uridine → DTDP + H+ + UMP  (cytosol)
   Genes: k141_139_30
   KEGG R02097; MetaNetX MNXR97811

9. RNTR3_2
   CTP + Reduced FMN → DCTP + FMN C17H19N4O9P + H2O  (cytosol)
   Genes: k141_182_40

10. DCTP:cytidine 5'-phosphotransferase, EC 2.7.1.48
   Cytidine + DCTP → CMP + DCDP + H+  (cytosol)
   Genes: k141_139_30
   KEGG R02371; MetaNetX MNXR97200

11. DCTP:uridine 5'-phosphotransferase, EC 2.7.1.48
   DCTP + Uridine → DCDP + H+ + UMP  (cytosol)
   Genes: k141_139_30
   KEGG R02327; MetaNetX MNXR97206

12. RNTR4_2
   Reduced FMN + UTP → DUTP + FMN C17H19N4O9P + H2O  (cytosol)
   Genes: k141_182_40

13. DUTP:cytidine 5'-phosphotransferase, EC 2.7.1.48
   Cytidine + DUTP ⇌ CMP + DUDP + H+  (cytosol)
   Genes: k141_139_30
   KEGG R02372; MetaNetX MNXR97821

14. DUTP:uridine 5'-phosphotransferase, EC 2.7.1.48
   DUTP + Uridine → DUDP + H+ + UMP  (cytosol)
   Genes: k141_139_30
   KEGG R02332; MetaNetX MNXR97823

15. UTP:cytidine 5'-phosphotransferase, EC 2.7.1.48
   Cytidine + UTP → CMP + H+ + UDP  (cytosol)
   Genes: k141_139_30
   KEGG R00516; MetaNetX MNXR105173

16. UTP:uridine 5'-phosphotransferase, EC 2.7.1.48
   Uridine + UTP → H+ + UDP + UMP  (cytosol)
   Genes: k141_139_30
   KEGG R00967; MetaNetX MNXR105177

17. ITP:cytidine 5'-phosphotransferase, EC 2.7.1.48
   Cytidine + ITP → CMP + H+ + IDP  (cytosol)
   Genes: k141_129_6 or k141_139_30
   KEGG R00962; MetaNetX MNXR100885

18. Pyruvate kinase(5), EC 2.7.1.40
   H+ + IDP + Phosphoenolpyruvate → ITP + Pyruvate  (cytosol)
   Genes: k141_168_43
   KEGG R00724; MetaNetX MNXR103374

19. Uridine kinase (ITP:Uridine), EC 2.7.1.48
   ITP + Uridine → H+ + IDP + UMP  (cytosol)
   Genes: k141_129_6 or k141_139_30
   KEGG R00970; MetaNetX MNXR105164

Subsystem: Pyrimidine metabolism